HT29 (SysBioChalmers/EnzymeConstrained_humanModels): genome-scale metabolic model of Homo sapiens
File HT29.mat in the GitHub repository SysBioChalmers/EnzymeConstrained_humanModels.
Automatically generated model for ACH_000552

The model has 6804 reactions, 5512 metabolites and 2103 genes. Metabolites by compartment: cytosol 1911, mitochondria 722, endoplasmic reticulum 604, extracellular 598, boundary 594, peroxisome 384, lysosome 338, Golgi apparatus 247, nucleus 113, inner mitochondria 1.

Subsystems (reactions, genes):
- Transport reactions: 1704, 348
- Exchange/demand reactions: 587, 0
- Fatty acid oxidation: 375, 56
- Drug metabolism: 160, 29
- Leukotriene metabolism: 139, 120
- Carnitine shuttle (endoplasmic reticular): 131, 6
- Formation and hydrolysis of cholesterol esters: 110, 2
- Carnitine shuttle (mitochondrial): 109, 5
- Nucleotide metabolism: 105, 128
- Sphingolipid metabolism: 94, 95
- Arachidonic acid metabolism: 90, 56
- Purine metabolism: 83, 84
- Inositol phosphate metabolism: 83, 84
- Glycerophospholipid metabolism: 77, 73
- Keratan sulfate degradation: 76, 13
- Bile acid biosynthesis: 76, 60
- Glycerolipid metabolism: 72, 36
- N-glycan metabolism: 69, 61
- Fatty acid activation (cytosolic): 67, 7
- Omega-3 fatty acid metabolism: 67, 34
- Phenylalanine, tyrosine and tryptophan biosynthesis: 65, 45
- Metabolism of xenobiotics by cytochrome P450: 65, 37
- Acyl-CoA hydrolysis: 61, 5
- Beta oxidation of even-chain fatty acids (mitochondrial): 59, 12
- Keratan sulfate biosynthesis: 59, 14
- Pyrimidine metabolism: 58, 56
- Arginine and proline metabolism: 58, 40
- Folate metabolism: 58, 16
- Fatty acid activation (endoplasmic reticular): 55, 6
- Carnitine shuttle (cytosolic): 55, 2
- Estrogen metabolism: 52, 29
- Retinol metabolism: 50, 35
- Beta oxidation of even-chain fatty acids (peroxisomal): 48, 9
- Cholesterol metabolism: 48, 24
- Fatty acid biosynthesis: 43, 13
- Tricarboxylic acid cycle and glyoxylate/dicarboxylate metabolism: 41, 41
- Chondroitin / heparan sulfate biosynthesis: 41, 24
- Chondroitin sulfate degradation: 40, 13
- Glycolysis / Gluconeogenesis: 38, 54
- Beta oxidation of unsaturated fatty acids (n-9) (peroxisomal): 38, 9
- Beta oxidation of odd-chain fatty acids (mitochondrial): 38, 11
- Miscellaneous: 38, 36
- Omega-6 fatty acid metabolism: 37, 30
- Glycosphingolipid biosynthesis-lacto and neolacto series: 37, 17
- Valine, leucine, and isoleucine metabolism: 36, 37
- Blood group biosynthesis: 36, 12
- Starch and sucrose metabolism: 33, 13
- Glycine, serine and threonine metabolism: 33, 31
- Fatty acid biosynthesis (unsaturated): 32, 9
- Steroid metabolism: 31, 36
- Fatty acid biosynthesis (even-chain): 30, 6
- Vitamin E metabolism: 30, 33
- Alanine, aspartate and glutamate metabolism: 29, 24
- Fatty acid biosynthesis (odd-chain): 29, 1
- Glycosylphosphatidylinositol (GPI)-anchor biosynthesis: 29, 24
- Heparan sulfate degradation: 29, 11
- Cysteine and methionine metabolism: 28, 30
- Prostaglandin biosynthesis: 28, 20
- Pentose phosphate pathway: 27, 23
- Cholesterol biosynthesis 1 (Bloch pathway): 27, 18
- Pyruvate metabolism: 26, 31
- Bile acid recycling: 26, 7
- Nicotinate and nicotinamide metabolism: 25, 29
- Tyrosine metabolism: 24, 20
- Biopterin metabolism: 24, 6
- Lysine metabolism: 22, 44
- Amino sugar and nucleotide sugar metabolism: 22, 24
- Beta oxidation of poly-unsaturated fatty acids (mitochondrial): 22, 11
- Beta oxidation of phytanic acid (peroxisomal): 21, 18
- Beta oxidation of unsaturated fatty acids (n-9) (mitochondrial): 21, 13
- Glycosphingolipid biosynthesis-ganglio series: 21, 14
- Aminoacyl-tRNA biosynthesis: 20, 20
- Fatty acid elongation (even-chain): 20, 9
- Acylglycerides metabolism: 20, 23
- Beta oxidation of di-unsaturated fatty acids (n-6) (peroxisomal): 19, 11
- Beta oxidation of di-unsaturated fatty acids (n-6) (mitochondrial): 19, 15
- Vitamin D metabolism: 18, 4
- Glutathione metabolism: 17, 24
- Eicosanoid metabolism: 17, 16
- Beta oxidation of unsaturated fatty acids (n-7) (mitochondrial): 17, 13
- Galactose metabolism: 16, 22
- Propanoate metabolism: 16, 36
- Androgen metabolism: 16, 13
- Cholesterol biosynthesis 3 (Kandustch-Russell pathway): 16, 9
- Glycosphingolipid metabolism: 16, 50
- Pantothenate and CoA biosynthesis: 16, 11
- Fructose and mannose metabolism: 15, 21
- Linoleate metabolism: 15, 18
- Isolated: 15, 360
- Biotin metabolism: 14, 4
- Porphyrin metabolism: 14, 14
- Beta oxidation of branched-chain fatty acids (mitochondrial): 13, 9
- Pentose and glucuronate interconversions: 12, 12
- O-glycan metabolism: 12, 20
- Fatty acid elongation (odd-chain): 12, 9
- Fatty acid desaturation (even-chain): 12, 3
- Beta-alanine metabolism: 11, 14
- Terpenoid backbone biosynthesis: 10, 8
- Vitamin B6 metabolism: 10, 6
- Pool reactions: 10, 13
- Tryptophan metabolism: 9, 16
- Protein assembly: 9, 5
- Oxidative phosphorylation: 9, 100
- Ubiquinone synthesis: 9, 3
- Histidine metabolism: 8, 30
- Metabolism of other amino acids: 8, 7
- Carnitine shuttle (peroxisomal): 8, 6
- Beta oxidation of unsaturated fatty acids (n-7) (peroxisomal): 8, 9
- Ether lipid metabolism: 8, 24
- Butanoate metabolism: 7, 15
- ROS detoxification: 7, 4
- Glycosphingolipid biosynthesis-globo series: 7, 11
- Serotonin and melatonin biosynthesis: 7, 13
- Artificial reactions: 6, 0
- Phosphatidylinositol phosphate metabolism: 6, 9
- Protein modification: 5, 121
- Protein degradation: 5, 16
- Thiamine metabolism: 5, 3
- Sulfur metabolism: 4, 4
- C5-branched dibasic acid metabolism: 4, 3
- Cholesterol biosynthesis 2: 4, 3
- Ascorbate and aldarate metabolism: 4, 7
- Riboflavin metabolism: 4, 7
- Vitamin A metabolism: 4, 4
- Vitamin B12 metabolism: 3, 2
- Fatty acid desaturation (odd-chain): 2, 1
- Heme synthesis: 2, 2
- Heme degradation: 2, 3
- Nitrogen metabolism: 1, 6
- Lipoic acid metabolism: 1, 1
- Beta oxidation of odd-chain fatty acids (peroxisomal): 1, 0
- Phenylalanine metabolism: 1, 1
- CoA synthesis: 1, 1

Biomass reaction Protein pool for biomass reaction: 0.0721 glycyl-tRNA(gly) + 0.0801 L-alanyl-tRNA(ala) + 0.0512 L-arginyl-tRNA(arg) + 0.0375 L-asparaginyl-tRNA(asn) + 0.0556 L-aspartyl-tRNA(asp) + 0.0183 L-cysteinyl-tRNA(cys) + 0.0428 L-glutaminyl-tRNA(gln) + 0.0783 L-glutamyl-tRNA(glu) + 0.0228 L-histidyl-tRNA(his) + 0.0442 L-isoleucyl-tRNA(ile) + 0.0911 L-leucyl-tRNA(leu) + 0.0719 L-lysyl-tRNA(lys) + 0.0222 L-methionyl-tRNA(met) + 0.0368 L-phenylalanyl-tRNA(phe) + 0.051 L-prolyl-tRNA(pro) + 0.0661 L-seryl-tRNA(ser) + 0.0535 L-threonyl-tRNA(thr) + 0.0098 L-tryptophanyl-tRNA(trp) + 0.0281 L-tyrosyl-tRNA(tyr) + 0.0667 L-valyl-tRNA(val) => 0.0801 tRNA(ala) + 0.0512 tRNA(arg) + 0.0375 tRNA(asn) + 0.0556 tRNA(asp) + 0.0183 tRNA(cys) + 0.0428 tRNA(gln) + 0.0783 tRNA(glu) + 0.0721 tRNA(gly) + 0.0228 tRNA(his) + 0.0442 tRNA(ile) + 0.0911 tRNA(leu) + 0.0719 tRNA(lys) + 0.0222 tRNA(met) + 0.0368 tRNA(phe) + 0.051 tRNA(pro) + 0.0661 tRNA(ser) + 0.0535 tRNA(thr) + 0.0098 tRNA(trp) + 0.0281 tRNA(tyr) + 0.0667 tRNA(val) + protein pool biomass

Biomass reaction Lipid pool for biomass reaction: 0.1155 cholesterol + 0.0115 cholesterol-ester pool + 0.0205 CL pool + 0.5029 PC-LD pool + 0.1905 PE-LD pool + 0.0692 PI pool + 0.019 PS-LD pool + 0.0613 SM pool + 0.0096 PG-CL pool => lipid pool biomass